One subsystem of AGORA2 Streptococcus pneumoniae GA47760, a genome-scale metabolic model of Streptococcus pneumoniae GA47760, version 2.01: 156 reactions and 108 genes.

1. Demand for ATP, Cytosolic
   ATP + H2O => ADP + H+ + phosphate  (cytosol)
   MetaNetX MNXR892

2. DNA replication
   => DNA replication  (cytosol)
   Genes: CN41_RS06590 and CN41_RS13250 and CN41_RS06580 and CN41_RS13245 and CN41_RS11245 and CN41_RS06815 and CN41_RS10625 and CN41_RS07895 and CN41_RS06190 and unknown gene and CN41_RS11240 and CN41_RS08420 and CN41_RS10495 and CN41_RS06655 and CN41_RS07915 and CN41_RS07775 and CN41_RS06395 and CN41_RS07040 and CN41_RS07705 and CN41_RS08290 and unknown gene and CN41_RS09735 and CN41_RS08505

3. Protein biosynthesis
   => Protein biosynthesis  (cytosol)
   Genes: CN41_RS10115 and CN41_RS03930 and CN41_RS13295 and CN41_RS03890 and CN41_RS09730 and CN41_RS03945 and CN41_RS07865 and CN41_RS03960 and CN41_RS03915 and CN41_RS10095 and CN41_RS10255 and CN41_RS04725 and CN41_RS03955 and CN41_RS08660 and CN41_RS03900 and CN41_RS08690 and CN41_RS03895 and CN41_RS04305 and CN41_RS12720 and CN41_RS03905 and CN41_RS03880 and CN41_RS04015 and unknown gene and CN41_RS09435 and CN41_RS03970 and CN41_RS07855 and CN41_RS13045 and unknown gene and CN41_RS03920 and CN41_RS04830 and CN41_RS11865 and CN41_RS04005 and CN41_RS08880 and CN41_RS03935 and CN41_RS04855 and CN41_RS04300 and CN41_RS09440 and CN41_RS05620 and CN41_RS05450 and unknown gene and CN41_RS03940 and CN41_RS03885 and CN41_RS03875 and CN41_RS03995 and CN41_RS03910 and CN41_RS03950 and CN41_RS04840 and CN41_RS04185 and CN41_RS04000 and CN41_RS08875 and CN41_RS03925 and CN41_RS06235 and CN41_RS12615 and CN41_RS05405 and CN41_RS10620 and CN41_RS04835 and CN41_RS09740 and CN41_RS04180 and CN41_RS04105 and CN41_RS06305 and CN41_RS09020 and CN41_RS06505 and CN41_RS13175 and CN41_RS03965 and CN41_RS03355 and CN41_RS12445 and CN41_RS12405 and CN41_RS05960 and CN41_RS07175 and CN41_RS05395 and CN41_RS13105 and CN41_RS03975 and CN41_RS05340 and CN41_RS09155 and (CN41_RS12725 or CN41_RS12035 or CN41_RS07235) and CN41_RS07180 and CN41_RS12545

4. RNA transcription
   => RNA transcription  (cytosol)
   Genes: CN41_RS04010 and CN41_RS05270 and unknown gene and CN41_RS07710 and CN41_RS11715 and CN41_RS12190 and CN41_RS11710 and CN41_RS08320 and CN41_RS08425 and unknown gene and CN41_RS09815 and CN41_RS06255 and CN41_RS08325

Boundary reactions, cytosol, leaves the system: 4-Hydroxy-benzyl alcohol; 5-deoxyribose; 5-Methylthio-D-ribose; Hydroquinone; Sodium; Ubiquinol-8; teichuronic acid (GlcA + GalNac, 45 repeating unit).

Boundary reactions, cytosol, both ways: 4,5-dihydroxy-2,3-pentanedione; Produced biomass; Peptidoglycan polymer (n-1 subunits).

Boundary reactions, extracellular space, both ways: meso-2,6-Diaminoheptanedioate; 4-Aminobenzoate; 4-Amino-5-hydroxymethyl-2-methylpyrimidine; 7-Aminoclonazepam; Tyr-194 of apo-glycogenin protein (primer for glycogen synthesis); Acetate; Acetaldehyde; N-acetyl-D-glucosamine; N-acetylneuraminate; Adenine; Adenosylcobalamin; L-alanine; L-alanyl-L-aspartate; L-alanyl-L-glutamine; L-alanyl-L-glutamate; L-alanylglycine; L-alanyl-L-histidine; L-alanyl-L-leucine; L-alanyl-L-threonine; 7-Amino Nitrozepam; L-arabinose; Arbutin; L-arginine; L-asparagine; L-aspartate; Biotin; calcium(2+); Cadmium; cellobiose; L-cysteinylglycine; Chloramphenicol; Chloride; Carbon dioxide; Co2+; Cu2+; L-cysteine; Clonazepam; Gemcitabine; 2,2-Difluorodeoxyuridine; Ethanol; formaldehyde; Fe2+; Fe3+; Folate; Formate; D-Fructose; D-Galactose; galactitol; D-Glucosamine; glycolaldehyde; D-glucose; D-glucuronate; L-glutamine; L-glutamate; Glycine; Glycyl-L-asparagine; Glycyl-L-aspartate; glycine betaine; Glycerol; Gly-Cys; Glycyl-L-glutamine; Glycyl-L-glutamate; glycogen, structure 2 (glycogenin-1,6-{7[1,4-Glc], 4[1,4-Glc]}); glycogen, structure 4 (glycogenin-1,6-{2[1,4-Glc], [1,4-Glc]}); glycogen, structure 5 (glycogenin-2[1,4-Glc]); Glycylleucine; Glycyl-L-methionine; Glycylphenylalanine; Glycylproline; Glycyl-L-tyrosine; proton; Water; hyaluronan; hyaluronan degradation product 1; hyaluronan biosynthesis, precursor 1; Hg2+; L-histidine; L-isoleucine; Chicory inulin; potassium; Kestose (2 fru, 1 glc inulin-type fructo-oligosaccharide); Kestopentaose (4 fru, 1 glc inulin-type fructo-oligosaccharide); Kestotetraose (3 fru, 1 glc inulin-type fructo-oligosaccharide); L-lactate; Lactulose; Lactose; L-leucine; L-lysine; Maltose; Maltohexaose; maltotriose; D-Mannose; mannotriose (beta-1,4); D-Methionine; L-methionine; L-methionyl-L-alanine; L-methionine-R-sulfoxide; L-Methionine Sulfoxide; magnesium; Mn2+; D-Mannitol; Menaquinone 7; Sodium; Nicotinate; Nicotinamide; Nitrosochloramphenicol; Ammonium; NMN; Nitrate; Nitrazepam, Benzalin, Neozepam; O2; Ornithine; Lead; L-phenylalanine; Protoheme; hydrogenphosphate; (R)-Pantothenate; L-proline; Putrescine; Pyridoxine; Raffinose; Riboflavin; Salicin; D-glucitol; sulfate; Spermidine; Stachyose; Succinate; Sucrose; Thiamin; L-threonine; trimethylamine; Trimethylamine N-oxide; Trehalose; L-tryptophan; L-tyrosine; uracil; Urea; L-valine; Xanthine; aldehydo-D-xylose; Zinc.

Subsystem: Exchange/demand reaction